837.83 (emmamglass/reconstructor): Aminobenzoate degradation
Organism: Porphyromonas gingivalis
3 reactions and 5 genes.
The model file names no subsystems; reactions are grouped by the subsystem or pathway that their identifiers have in BiGG, VMH, KEGG or MetaCyc, so a group may be only a fragment of its pathway.
Gene identifiers with a prefix, such as pstg:E8M01_18255, appear to be sequence matches in KEGG and can belong to other species.

1. vanillin:NAD oxidoreductase, EC 1.2.1.67
   Vanillin + H2O + NAD <=> Vanillate + NADH + 2 H+  (cytosol)
   Genes: pstg:E8M01_18255

2. 3-hydroxy-5-oxohexanoyl-CoA:acetate CoA-transferase, EC 2.8.3.-, 2.8.3.8
   3-Hydroxy-5-oxohexanoate + Acetyl-CoA <=> 3-Hydroxy-5-oxohexanoyl-CoA + Acetate  (cytosol)
   Genes: pgi:PG_1066 or pgi:PG_1075

3. Acylamide aminohydrolase, EC 3.5.1.4
   Benzamide + H2O => Benzoate + NH3  (cytosol)
   Genes: vei:Veis_0353 or lagg:B0E33_10030

Genes: pstg:E8M01_18255, pgi:PG_1066, pgi:PG_1075, vei:Veis_0353, lagg:B0E33_10030